One subsystem of AGORA2 Vibrio campbellii HY01, a genome-scale metabolic model of Vibrio campbellii HY01, version 2.01: 39 reactions and 30 genes.

- (R)-2,3-Dihydroxy-3-methylpentanoate + Nicotinamide adenine dinucleotide phosphate <-> (R)-3-Hydroxy-3-methyl-2-oxopentanoate + proton + Nicotinamide adenine dinucleotide phosphate - reduced in the cytosol. (R)-2,3-Dihydroxy-3-methylpentanoate:NADP+ oxidoreductase (EC 1.1.1.86), encoded by Vibrio_campbellii_HY01__.RAST.CDS.3699. MetaNetX MNXR83171.
- (S)-2-Aceto-2-hydroxybutanoate <-> (R)-3-Hydroxy-3-methyl-2-oxopentanoate in the cytosol. (S)-2-Aceto-2-hydroxybutanoate isomerase (EC 1.1.1.86, 5.4.99.3), encoded by Vibrio_campbellii_HY01__.RAST.CDS.3699. MetaNetX MNXR76597.
- 2-methylbutanoyl-CoA(4-) + dihydrolipoamide <-> S-(2-Methylbutanoyl)-dihydrolipoamide + Coenzyme A in the cytosol. (S)-2-methylbutanoyl-CoA:enzyme N6-(dihydrolipoyl)lysine S-(2-methylbutanoyl)transferase (EC 2.3.1.168), encoded by Vibrio_campbellii_HY01__.RAST.CDS.1607. MetaNetX MNXR80058.
- dihydrolipoamide + Isovaleryl-CoA <-> S-(2-Methylbutanoyl)-dihydrolipoamide + Coenzyme A in the cytosol. 3-methylbutanoyl-CoA:enzyme N6-(dihydrolipoyl)lysine (EC 2.3.1.168), encoded by Vibrio_campbellii_HY01__.RAST.CDS.1607. MetaNetX MNXR80105.
- 2-Methyl-1-hydroxybutyl-TPP + lipoamide <-> S-(2-Methylbutanoyl)-dihydrolipoamide + Thiamine diphosphate in the cytosol. LPAMMBT2 (EC 1.2.4.4), encoded by Vibrio_campbellii_HY01__.RAST.CDS.1606 and Vibrio_campbellii_HY01__.RAST.CDS.1605. MetaNetX MNXR80309.
- 3-methyl-2-oxobutanoate + proton + Thiamine diphosphate -> 2-Methyl-1-hydroxypropyl-TPP + Carbon dioxide in the cytosol. Branched-chain alpha-keto acid dehydrogenase, E1 component, beta subunit (EC 1.2.4.4), encoded by Vibrio_campbellii_HY01__.RAST.CDS.1605 and Vibrio_campbellii_HY01__.RAST.CDS.1606. MetaNetX MNXR75110.
- 2-Methyl-1-hydroxypropyl-TPP + lipoamide <-> S-(2-Methylpropanoyl)-dihydrolipoamide + Thiamine diphosphate in the cytosol. LPAMMPT (EC 1.2.4.4), encoded by Vibrio_campbellii_HY01__.RAST.CDS.1606 and Vibrio_campbellii_HY01__.RAST.CDS.1605. MetaNetX MNXR80306.
- dihydrolipoamide + isobutyryl-CoA(4-) <-> S-(2-Methylpropanoyl)-dihydrolipoamide + Coenzyme A in the cytosol. 2-methylpropanoyl-coa[c]:enzyme N6-(dihydrolipoyl)lysine (EC 2.3.1.168), encoded by Vibrio_campbellii_HY01__.RAST.CDS.1607. MetaNetX MNXR79575.
- 3-methyl-2-oxopentanoate + proton + Thiamine diphosphate -> 2-Methyl-1-hydroxybutyl-TPP + Carbon dioxide in the cytosol. 3 methyl 2 oxopentanoate decarboxylase (EC 1.2.4.4), encoded by Vibrio_campbellii_HY01__.RAST.CDS.1605 and Vibrio_campbellii_HY01__.RAST.CDS.1606. MetaNetX MNXR80308.
- 4-methyl-2-oxopentanoate + proton + Thiamine diphosphate -> 3-Methyl-1-hydroxybutyl-TPP + Carbon dioxide in the cytosol. 4-methyl-2-oxopentanoate decarboxylase (EC 1.2.4.4), encoded by Vibrio_campbellii_HY01__.RAST.CDS.1606 and Vibrio_campbellii_HY01__.RAST.CDS.1605. MetaNetX MNXR75112.
- 3-Methyl-1-hydroxybutyl-TPP + lipoamide <-> S-(3-Methylbutanoyl)-dihydrolipoamide + Thiamine diphosphate in the cytosol. LPAMMBT (EC 1.2.4.4), encoded by Vibrio_campbellii_HY01__.RAST.CDS.1605 and Vibrio_campbellii_HY01__.RAST.CDS.1606. MetaNetX MNXR80307.
- 2-Oxobutanoate + Hydroxy ethyl Thiamin diphosphate <-> (S)-2-Aceto-2-hydroxybutanoate + Thiamine diphosphate in the cytosol. (S)-2-Aceto-2-hydroxybutanoate pyruvate-lyase (carboxylating) (EC 2.2.1.6), encoded by (Vibrio_campbellii_HY01__.RAST.CDS.2395 or Vibrio_campbellii_HY01__.RAST.CDS.2018) and (Vibrio_campbellii_HY01__.RAST.CDS.2019 or Vibrio_campbellii_HY01__.RAST.CDS.2394). MetaNetX MNXR79679.
- proton + Pyruvate + Thiamine diphosphate -> Carbon dioxide + Hydroxy ethyl Thiamin diphosphate in the cytosol. pyruvatethiamin diphosphate acetaldehydetransferase (EC 2.2.1.6), encoded by ((Vibrio_campbellii_HY01__.RAST.CDS.2395 or Vibrio_campbellii_HY01__.RAST.CDS.2018) and (Vibrio_campbellii_HY01__.RAST.CDS.2019 or Vibrio_campbellii_HY01__.RAST.CDS.2394)) or Vibrio_campbellii_HY01__.RAST.CDS.2949. MetaNetX MNXR73600.
- (S)-2-Acetolactate + Thiamine diphosphate <-> Hydroxy ethyl Thiamin diphosphate + Pyruvate in the cytosol. 2-Acetolactate pyruvate-lyase (carboxylating) (EC 2.2.1.6), encoded by (Vibrio_campbellii_HY01__.RAST.CDS.2395 or Vibrio_campbellii_HY01__.RAST.CDS.2018) and (Vibrio_campbellii_HY01__.RAST.CDS.2019 or Vibrio_campbellii_HY01__.RAST.CDS.2394). MetaNetX MNXR70454.
- Pyruvate + L-valine <-> 3-methyl-2-oxobutanoate + L-alanine in the cytosol. Valine-pyruvate aminotransferase, reversible (EC 2.6.1.66), encoded by Vibrio_campbellii_HY01__.RAST.CDS.4323. MetaNetX MNXR5342.
- 3-Carboxy-3-hydroxy-4-methylpentanoate + Coenzyme A + proton <-> 3-methyl-2-oxobutanoate + Acetyl-CoA + Water in the cytosol. 3-methyl-2-oxobutanoate synthase (EC 2.3.3.13, 4.1.3.12), encoded by Vibrio_campbellii_HY01__.RAST.CDS.2026. MetaNetX MNXR3135.
- 2-Oxoglutarate + L-valine <-> 3-methyl-2-oxobutanoate + L-glutamate in the cytosol. Valine Transaminase (EC 2.6.1.42, 2.6.1.6), encoded by Vibrio_campbellii_HY01__.RAST.CDS.2396. KEGG R01214; MetaNetX MNXR96230.
- 2-Oxoglutarate + L-isoleucine <-> 3-methyl-2-oxopentanoate + L-glutamate in the cytosol. Isoleucine Transaminase (EC 2.6.1.42), encoded by Vibrio_campbellii_HY01__.RAST.CDS.2396. Rhea 24804; KEGG R02199; MetaNetX MNXR96228.
- 2-Oxoglutarate + L-leucine <-> 4-methyl-2-oxopentanoate + L-glutamate in the cytosol. Leucine Transaminase (EC 2.6.1.42, 2.6.1.6, 2.6.1.67), encoded by Vibrio_campbellii_HY01__.RAST.CDS.2396. Rhea 18324; KEGG R01090; MetaNetX MNXR96229.
- S-Acetyldihydrolipoamide + Thiamine diphosphate -> Hydroxy ethyl Thiamin diphosphate + lipoamide in the cytosol. Lipoamide synthase (EC 1.2.4.1), encoded by Vibrio_campbellii_HY01__.RAST.CDS.2949. MetaNetX MNXR79609.
- 2-methylbutanoyl-CoA(4-) + Flavin adenine dinucleotide oxidized <-> 2-methylcrotonoyl-CoA(4-) + Flavin adenine dinucleotide reduced in the cytosol. (S)-2-methylbutanoyl-coa[c]:acceptor 2,3-oxidoreductase (EC 1.3.8.1, 1.3.8.7, 1.3.99.12), encoded by Vibrio_campbellii_HY01__.RAST.CDS.1646. MetaNetX MNXR81481.
- 2 2-methylbutanoyl-CoA(4-) + O2 -> 2 2-methylcrotonoyl-CoA(4-) + 2 Water in the cytosol. (S)-2-methylbutanoyl-CoA:oxygen 2,3-oxidoreductase (EC 1.3.8.1), encoded by Vibrio_campbellii_HY01__.RAST.CDS.3013 or Vibrio_campbellii_HY01__.RAST.CDS.548. MetaNetX MNXR79601.
- Flavin adenine dinucleotide oxidized + Isovaleryl-CoA <-> 3-methylbut-2-enoyl-CoA(4-) + Flavin adenine dinucleotide reduced in the cytosol. 3-Methylbutanoyl-CoA:(acceptor) 2,3-oxidoreductase (EC 1.3.8.4), encoded by Vibrio_campbellii_HY01__.RAST.CDS.1650. MetaNetX MNXR81484.
- 3-methylbut-2-enoyl-CoA(4-) + ATP + Bicarbonate <-> trans-3-methylglutaconyl-CoA(5-) + ADP + proton + hydrogenphosphate in the cytosol. Methylcrotonyl-CoA carboxylase (EC 6.4.1.4), encoded by unknown gene and Vibrio_campbellii_HY01__.RAST.CDS.1651. MetaNetX MNXR3438.
- Hydroxymethylglutaryl-CoA <-> trans-3-methylglutaconyl-CoA(5-) + Water in the cytosol. (S)-3-Hydroxy-3-methylglutaryl-CoA hydro-lyase (EC 4.2.1.18), encoded by Vibrio_campbellii_HY01__.RAST.CDS.1652. MetaNetX MNXR3519.
- 2 isobutyryl-CoA(4-) + O2 -> 2 2-Methylprop-2-enoyl-CoA + 2 Water in the cytosol. acyl-CoA dehydrogenase (Isobutiryl-CoA) (EC 1.3.8.1), encoded by Vibrio_campbellii_HY01__.RAST.CDS.548. MetaNetX MNXR428.
- Flavin adenine dinucleotide oxidized + isobutyryl-CoA(4-) <-> 2-Methylprop-2-enoyl-CoA + Flavin adenine dinucleotide reduced in the cytosol. 2-Methylpropanoyl-coa[c]:(acceptor) 2,3-oxidoreductase (EC 1.3.8.1, 1.3.8.7, 1.3.99.12), encoded by Vibrio_campbellii_HY01__.RAST.CDS.1646. MetaNetX MNXR81485.
- (R)-2,3-Dihydroxy-3-methylbutanoate -> 3-methyl-2-oxobutanoate + Water in the cytosol. dihydroxy-acid dehydratase (2,3-dihydroxy-3-methylbutanoate) (EC 4.2.1.9), encoded by Vibrio_campbellii_HY01__.RAST.CDS.2397. MetaNetX MNXR68691.
- (R)-2,3-Dihydroxy-3-methylpentanoate -> 3-methyl-2-oxopentanoate + Water in the cytosol. Dihydroxy-acid dehydratase (2,3-dihydroxy-3-methylpentanoate) (EC 4.2.1.9), encoded by Vibrio_campbellii_HY01__.RAST.CDS.2397. MetaNetX MNXR79704.
- 3-hydroxy-2-methylpropanoate + Nicotinamide adenine dinucleotide -> 2-methyl-3-oxopropanoate + proton + Nicotinamide adenine dinucleotide - reduced in the cytosol. 3 hydroxyisobutyrate dehydrogenase (EC 1.1.1.31), encoded by Vibrio_campbellii_HY01__.RAST.CDS.1643 or (Vibrio_campbellii_HY01__.RAST.CDS.4313 or Vibrio_campbellii_HY01__.RAST.CDS.638). MetaNetX MNXR2960.
- 2-methyl-3-oxopropanoate + Coenzyme A + Nicotinamide adenine dinucleotide -> Carbon dioxide + Nicotinamide adenine dinucleotide - reduced + Propanoyl-CoA in the cytosol. methylmalonate-semialdehyde dehydrogenase (EC 1.2.1.27), encoded by Vibrio_campbellii_HY01__.RAST.CDS.1647. MetaNetX MNXR3609.
- 3-Carboxy-2-hydroxy-4-methylpentanoate + Nicotinamide adenine dinucleotide <-> 3-Carboxy-4-methyl-2-oxopentanoate + proton + Nicotinamide adenine dinucleotide - reduced in the cytosol. 3-isopropylmalate dehydrogenase (EC 1.1.1.85), encoded by Vibrio_campbellii_HY01__.RAST.CDS.2027. MetaNetX MNXR3132.
- 3-Carboxy-2-hydroxy-4-methylpentanoate <-> 2-Isopropylmaleate + Water in the cytosol. 3-isopropylmalate dehydratase (EC 4.2.1.33), encoded by Vibrio_campbellii_HY01__.RAST.CDS.2030 or (Vibrio_campbellii_HY01__.RAST.CDS.2029 or Vibrio_campbellii_HY01__.RAST.CDS.2028) or ((Vibrio_campbellii_HY01__.RAST.CDS.2028 or Vibrio_campbellii_HY01__.RAST.CDS.2029) and Vibrio_campbellii_HY01__.RAST.CDS.2030). MetaNetX MNXR3134.
- 2-Isopropylmaleate + Water <-> 3-Carboxy-3-hydroxy-4-methylpentanoate in the cytosol. 2-isopropylmalate hydratase (EC 4.2.1.33), encoded by Vibrio_campbellii_HY01__.RAST.CDS.2030 or (Vibrio_campbellii_HY01__.RAST.CDS.2029 or Vibrio_campbellii_HY01__.RAST.CDS.2028) or ((Vibrio_campbellii_HY01__.RAST.CDS.2028 or Vibrio_campbellii_HY01__.RAST.CDS.2029) and Vibrio_campbellii_HY01__.RAST.CDS.2030). MetaNetX MNXR3133.
- (R)-2,3-Dihydroxy-3-methylbutanoate + Nicotinamide adenine dinucleotide phosphate <-> (S)-2-Acetolactate + proton + Nicotinamide adenine dinucleotide phosphate - reduced in the cytosol. ketol-acid reductoisomerase (2,3-dihydroxy-3-methylbutanoate) (EC 1.1.1.86), encoded by Vibrio_campbellii_HY01__.RAST.CDS.3699. MetaNetX MNXR69294.
- (S)-2-Acetolactate <-> 2-Oxo-3-hydroxyisovalerate in the cytosol. (S)-2-Acetolactate isomerase (EC 5.4.99.3, 1.1.1.86), encoded by Vibrio_campbellii_HY01__.RAST.CDS.3699. MetaNetX MNXR74397.
- (R)-2,3-Dihydroxy-3-methylbutanoate + Nicotinamide adenine dinucleotide phosphate <-> 2-Oxo-3-hydroxyisovalerate + proton + Nicotinamide adenine dinucleotide phosphate - reduced in the cytosol. ketol-acid reductoisomerase (2,3-dihydroxy-3-methylbutanoate) (EC 1.1.1.86), encoded by Vibrio_campbellii_HY01__.RAST.CDS.3699. MetaNetX MNXR74267.
- 2-methylacetoacetyl-CoA(4-) + Coenzyme A -> Acetyl-CoA + Propanoyl-CoA in the cytosol. 2-Methylacetyl-CoA thiolase (EC 2.3.1.16), encoded by Vibrio_campbellii_HY01__.RAST.CDS.1648 or (Vibrio_campbellii_HY01__.RAST.CDS.4314 or Vibrio_campbellii_HY01__.RAST.CDS.637). MetaNetX MNXR342.
- Coenzyme A + 3-oxopropanoate + Nicotinamide adenine dinucleotide -> Acetyl-CoA + Carbon dioxide + Nicotinamide adenine dinucleotide - reduced in the cytosol. methylmalonate-semialdehyde dehydrogenase (malonic semialdehyde) (EC 1.2.1.27), encoded by Vibrio_campbellii_HY01__.RAST.CDS.1647. MetaNetX MNXR3607.

Genes: Vibrio_campbellii_HY01__.RAST.CDS.3699, Vibrio_campbellii_HY01__.RAST.CDS.1607, Vibrio_campbellii_HY01__.RAST.CDS.1646, Vibrio_campbellii_HY01__.RAST.CDS.1605, Vibrio_campbellii_HY01__.RAST.CDS.1606, Vibrio_campbellii_HY01__.RAST.CDS.2026, Vibrio_campbellii_HY01__.RAST.CDS.2395, Vibrio_campbellii_HY01__.RAST.CDS.2018, Vibrio_campbellii_HY01__.RAST.CDS.2019, Vibrio_campbellii_HY01__.RAST.CDS.2394, Vibrio_campbellii_HY01__.RAST.CDS.2949, Vibrio_campbellii_HY01__.RAST.CDS.3013, Vibrio_campbellii_HY01__.RAST.CDS.548, Vibrio_campbellii_HY01__.RAST.CDS.1650, Vibrio_campbellii_HY01__.RAST.CDS.2397, Vibrio_campbellii_HY01__.RAST.CDS.1643, Vibrio_campbellii_HY01__.RAST.CDS.4313, Vibrio_campbellii_HY01__.RAST.CDS.638, Vibrio_campbellii_HY01__.RAST.CDS.2396, Vibrio_campbellii_HY01__.RAST.CDS.2027, Vibrio_campbellii_HY01__.RAST.CDS.2030, Vibrio_campbellii_HY01__.RAST.CDS.2029, Vibrio_campbellii_HY01__.RAST.CDS.2028, Vibrio_campbellii_HY01__.RAST.CDS.1648, Vibrio_campbellii_HY01__.RAST.CDS.4314, Vibrio_campbellii_HY01__.RAST.CDS.637, Vibrio_campbellii_HY01__.RAST.CDS.1651, Vibrio_campbellii_HY01__.RAST.CDS.1652, Vibrio_campbellii_HY01__.RAST.CDS.1647, Vibrio_campbellii_HY01__.RAST.CDS.4323

Subsystem: Valine, leucine, and isoleucine metabolism